1249654.3 (emmamglass/Bacterial_Pathogens_GENRE_Database): Aminoacyl-tRNA biosynthesis
Organism: Ehrlichia chaffeensis str. Osceola
21 reactions and 24 genes.
The model file names no subsystems; reactions are grouped by the subsystem or pathway that their identifiers have in BiGG, VMH, KEGG or MetaCyc, so a group may be only a fragment of its pathway.
Identifiers like echa:ECHHL_0512 are KEGG genes, often of other species, which seem to stand in for this genome's matching genes.

reaction | equation | compartment | EC | gene rule | PMID
rxn06446_c: L-Serine:tRNA(Ser) ligase (AMP-forming) | tRNA(Ser) + ATP + L-Serine <-> L-Seryl-tRNA(Ser) + PPi + AMP + 2 H+ | cytosol | 6.1.1.11 | echa:ECHHL_0512 or echs:ECHOSC_0520 | -
rxn30401_c: Isoleucyl-tRNA synthetase | L-Isoleucine + tRNA(Ile) + ATP <-> L-Isoleucyl-tRNA(Ile) + PPi + AMP + H+ | cytosol | 6.1.1.5 | gxl:H845_2502 or ech:ECH_0538 | -
rxn30443_c: L-Tryptophan -tRNA(Trp) ligase (AMP-forming) | L-Tryptophan + tRNA(Trp) + ATP <-> L-Tryptophanyl-tRNA(Trp) + PPi + AMP + H+ | cytosol | 6.1.1.2 | ech:ECH_0167 | -
rxn30166_c: L-Threonine:tRNA(Thr) ligase (AMP-forming) | L-Threonine + tRNA(Thr) + ATP <-> L-Threonyl-tRNA(Thr) + PPi + AMP + 2 H+ | cytosol | 6.1.1.3 | ech:ECH_0006 | -
rxn30163_c: L-Phenylalanine:tRNA(Ala) ligase (AMP-forming) | tRNA(Phe) + ATP + L-Phenylalanine <-> L-Phenylalanyl-tRNA(Phe) + PPi + AMP + H+ | cytosol | 6.1.1.20 | ech:ECH_0434 or ech:ECH_0196 | -
rxn30394_c: Histidyl-tRNA synthetase | L-Histidine + tRNA(His) + ATP <-> L-Histidyl-tRNA(His) + PPi + AMP + H+ | cytosol | 6.1.1.21 | echj:ECHJAX_0817 | -
rxn06445_c: L-Proline:tRNA(Pro) ligase (AMP-forming) | tRNA(Pro) + ATP + L-Proline <-> L-Prolyl-tRNA(Pro) + PPi + AMP + 2 H+ | cytosol | 6.1.1.15 | ech:ECH_0740 | -
rxn30167_c: L-Tyrosine:tRNA(Tyr) ligase (AMP-forming) | tRNA(Tyr) + ATP + L-Tyrosine <-> L-Tyrosyl-tRNA(Tyr) + PPi + AMP + H+ | cytosol | 6.1.1.1 | echj:ECHJAX_0994 | -
rxn30161_c: Aspartyl-tRNA synthetase | tRNA(Asp) + ATP + L-Aspartate <-> L-Aspartyl-tRNA(Asp) + PPi + AMP + H+ | cytosol | 6.1.1.12, 6.1.1.23 | ech:ECH_0334 | -
rxn30164_c: L-Lysine:tRNALys ligase (AMP-forming) | tRNA(Lys) + ATP + L-Lysine <-> L-Lysyl-tRNA + PPi + AMP | cytosol | 6.1.1.6 | ech:ECH_0626 | -
rxn35213_c: Glycine:tRNA(Gly) ligase (AMP-forming) | tRNA(Gly) + ATP + Glycine <-> Glycyl-tRNA(Gly) + PPi + AMP + H+ | cytosol | 6.1.1.14 | ech:ECH_0024 or ech:ECH_0023 | -
rxn30352_c: Arginyl-tRNA synthetase | tRNA(Arg) + ATP + L-Arginine <-> L-Arginyl-tRNA + PPi + AMP + H+ | cytosol | 6.1.1.19 | echs:ECHOSC_0477 | -
rxn30165_c: L-Methionine:tRNAMet ligase (AMP-forming) | tRNA(Met) + ATP + L-Methionine <-> PPi + AMP + H+ + L-Methionyl-tRNA | cytosol | 6.1.1.10 | ech:ECH_1000 | -
rxn06435_c: L-Cysteine:tRNA(Cys) ligase (AMP-forming) | tRNA(Cys) + ATP + L-Cysteine <-> L-Cysteinyl-tRNA(Cys) + PPi + AMP + H+ | cytosol | 6.1.1.16 | ech:ECH_0768 | -
rxn35534_c: L-Valine:tRNAVal ligase (AMP-forming) | L-Valine + tRNA(Val) + ATP <-> L-Valyl-tRNA(Val) + PPi + AMP + H+ | cytosol | 6.1.1.9 | ech:ECH_0136 | -
rxn30168_c: L-Leucine:tRNA(Leu) ligase (AMP-forming) | L-Leucine + tRNA(Leu) + ATP <-> L-Leucyl-tRNA + PPi + AMP + H+ | cytosol | 6.1.1.4 | echs:ECHOSC_0715 | -
rxn34556_c: Alanine---Trna Ligase | tRNA(Ala) + ATP + L-Alanine <-> L-Alanyl-tRNA + PPi + AMP + H+ | cytosol | 6.1.1.7 | ech:ECH_0981 | -
rxn30354_c: Asparaginyl-Trna Synthetase, Miotchondrial | ATP + L-Asparagine + tRNA(Asn) <-> PPi + AMP + H+ + Asn-tRNA(Asn) | cytosol | 6.1.1.22 | - | -
rxn11595_c: Asp-tRNA(Asn):L-glutamine amido-ligase (ADP-forming) | Asn-tRNA(Asn) + ADP + Phosphate + L-Glutamate + 2 H+ <-> Asp-tRNA(Asn) + H2O + ATP + L-Glutamine | cytosol | 6.3.5.6 | ech:ECH_0813 or ech:ECH_1025 or ech:ECH_0703 | -
rxn10534_c: Glu-Trna(Gln):L-Glutamine Amido-Ligase(Adp-Forming) | Glu-tRNA(Gln) + H2O + ATP + L-Glutamine <-> Gln-tRNA(Gln) + ADP + Phosphate + L-Glutamate + H+ | cytosol | 6.3.5.7 | ech:ECH_0813 or ech:ECH_1025 or ech:ECH_0703 | -
rxn31244_c: Glutamate-Trna Ligase (Glutamyl-Trna Synthetase) (Glurs), Putative | tRNA(Gln) + ATP + L-Glutamate <-> PPi + AMP + Glu-tRNA(Gln) | cytosol | 6.1.1.24 | - | -

Genes: echa:ECHHL_0512, echs:ECHOSC_0520, gxl:H845_2502, ech:ECH_0538, ech:ECH_0167, ech:ECH_0006, ech:ECH_0813, ech:ECH_1025, ech:ECH_0703, ech:ECH_0434, ech:ECH_0196, echj:ECHJAX_0817, ech:ECH_0740, echj:ECHJAX_0994, ech:ECH_0334, ech:ECH_0626, ech:ECH_0024, ech:ECH_0023, echs:ECHOSC_0477, ech:ECH_1000, ech:ECH_0768, ech:ECH_0136, echs:ECHOSC_0715, ech:ECH_0981